Entner-Doudoroff pathway II (non-phosphorylative) in an organism or community that the file does not name
Subsystem of Generated by homology with MetaCyc database (JunGeng/Microbiota-D3), a genome-scale metabolic model of an organism or community that the file does not name. It holds 4 reactions and 4 genes.

reaction | equation | compartment | EC | gene rule | PMID
glycerate 2-kinase | ATP + (R)-glycerate → 2-phospho-D-glycerate + ADP + H+ | system | 2.7.1.165 | WP_008116247.1 | -
enolase;phosphoglycerate enolase;phosphopyruvate hydratase | 2-phospho-D-glycerate ⇌ phosphoenolpyruvate + H2O | system | 4.2.1.11 | WP_040892983.1 | -
pyruvate kinase | ADP + phosphoenolpyruvate + H+ → ATP + pyruvate | system | 2.7.1.40 | WP_040893101.1 | -
pyruvate synthase;pyruvate:ferredoxin oxidoreductase;pyruvate ferredoxin oxidoreductase;pyruvate-ferredoxin oxidoreductase | CoA + 2 Oxidized-ferredoxins + pyruvate ⇌ acetyl-CoA + CO2 + H+ + 2 Reduced-ferredoxins | system | 1.2.7.1 | WP_008118067.1 | -